A KEGG organism pathway
Organism: Haliaeetus albicilla (white-tailed eagle) (Eukaryotes > Animals > Birds > Accipitriformes) (part 9 of 10)
The steps and any description are KEGG's general ones. This genome's genes are matched to them by orthology.

[Further reactions]
Glutathione disulfide <=> Glutathione. Hydrogen peroxide + 2 Glutathione <=> Glutathione disulfide + 2 H2O (R00274, EC 1.11.1.9). Catalysed by glutathione peroxidase: GPX8 (104311718), GPX7 (104316814).
Glutathione disulfide <=> Glutathione. Insulin + 2 Glutathione <=> Reduced insulin + Glutathione disulfide (R02824, EC 1.8.4.2). Catalysed by protein-disulfide reductase (glutathione): TXNDC12 (104312230).
Glutathione disulfide <=> Glutathione. Lipid hydroperoxide + 2 Glutathione <=> Lipid + Glutathione disulfide + 2 H2O (R03167, EC 1.11.1.12). Catalysed by phospholipid-hydroperoxide glutathione peroxidase: GPX4 (104314809).
Glutathione disulfide <=> Glutathione. Protein dithiol + Glutathione disulfide <=> Protein disulfide + 2 Glutathione (R03915, EC 1.8.4.2). Catalysed by protein-disulfide reductase (glutathione): TXNDC12.
Glutathione disulfide <=> Glutathione. 2 Glutathione + ROOH <=> Glutathione disulfide + H2O + ROH (R12578, EC 1.11.1.27). Catalysed by peroxiredoxin 6: PRDX6.
Lc4Cer <=> 3'-isoLM1. CMP-N-acetylneuraminate + Lc4Cer <=> CMP + 3'-isoLM1 (R06153, EC 2.4.3.6). Catalysed by N-acetyllactosaminide alpha-2,3-sialyltransferase (sialyltransferase 6): ST3GAL3 (104318373).
3'-isoLM1 <=> Fuc-3'-isoLM1. GDP-L-fucose + 3'-isoLM1 <=> GDP + Fuc-3'-isoLM1 (R06165, EC 2.4.1.65). Catalysed by galactoside 3(4)-fucosyltransferase 3: 104313889.
IV2Fuc-Lc4Cer <=> IV2Fuc,III4Fuc-Lc4Cer. GDP-L-fucose + IV2Fuc-Lc4Cer <=> GDP + IV2Fuc,III4Fuc-Lc4Cer (R06163, EC 2.4.1.65). Catalysed by galactoside 3(4)-fucosyltransferase 3: 104313889.
Type IB glycolipid <=> BLeb glycolipid. GDP-L-fucose + Type IB glycolipid <=> GDP + BLeb glycolipid (R06164, EC 2.4.1.65). Catalysed by galactoside 3(4)-fucosyltransferase 3: 104313889.
Paragloboside <=> nLc5Cer. UDP-N-acetyl-D-glucosamine + Paragloboside <=> UDP + nLc5Cer (R05975, EC 2.4.1.149). Catalysed by N-acetyllactosaminide beta-1,3-N-acetylglucosaminyltransferase: B3GNT2 (104320083); beta-1,3-N-acetylglucosaminyltransferase 4: B3GNT4 (104313609).
nLc5Cer <=> nLc6Cer. UDP-D-galactose + nLc5Cer <=> UDP + nLc6Cer (R06033, EC 2.4.1.-). Catalysed by beta-1,4-galactosyltransferase 1: B4GALT1; beta-1,4-galactosyltransferase 3: B4GALT3; beta-1,4-galactosyltransferase 4: B4GALT4.
Type II B antigen <=> III3,IV2Fuca,IV3Gala-nLc4-Cer. Type II B antigen + GDP-L-fucose <=> III3,IV2Fuca,IV3Gala-nLc4-Cer + GDP (R13174, EC 2.4.1.65). Catalysed by galactoside 3(4)-fucosyltransferase 3: 104313889.
IV2Fuc-nLc4Cer <=> III3,IV2Fuc-nLc4Cer. GDP-L-fucose + IV2Fuc-nLc4Cer <=> GDP + III3,IV2Fuc-nLc4Cer (R06095, EC 2.4.1.152, 2.4.1.65). Catalysed by galactoside 3(4)-fucosyltransferase 3: 104313889; 4-galactosyl-N-acetylglucosaminide 3-alpha-L-fucosyltransferase: FUT9 (104324183).
Paragloboside <=> III3Fuc-nLc4Cer. GDP-L-fucose + Paragloboside <=> GDP + III3Fuc-nLc4Cer (R06025, EC 2.4.1.152, 2.4.1.65). Catalysed by galactoside 3(4)-fucosyltransferase 3: 104313889; 4-galactosyl-N-acetylglucosaminide 3-alpha-L-fucosyltransferase: FUT9.
Paragloboside <=> IV4Gala-nLc4-Cer. UDP-D-galactose + Paragloboside <=> UDP + IV4Gala-nLc4-Cer (R11375, EC 2.4.1.228). Catalysed by lactosylceramide 4-alpha-galactosyltransferase: 104316335, 104316336.
Paragloboside <=> PX2. UDP-N-acetyl-D-galactosamine + Paragloboside <=> UDP + PX2 (R11378, EC 2.4.1.79). Catalysed by galactosylgalactosylglucosylceramide beta-D-acetylgalactosaminyltransferase: B3GALNT1.
Dolichyl diphosphate <=> Dolichyl phosphate. Dolichyl diphosphate + H2O <=> Dolichyl phosphate + Orthophosphate (R01004, EC 3.6.1.43). Catalysed by dolichyldiphosphatase: DOLPP1 (104320201).
Peptide <=> L-Proline. Peptide + H2O <=> L-Proline + Peptide (R00135, EC 3.4.11.5). Catalysed by cytosol aminopeptidase: LAP3.
Pyridoxal <=> Pyridoxal phosphate. Pyridoxal phosphate + H2O <=> Pyridoxal + Orthophosphate (R00173, EC 3.1.3.74). Catalysed by pyridoxal phosphate phosphatase PHOSPHO2: PHOSPHO2.
P1,P3-Bis(5'-adenosyl) triphosphate <=> ADP. P1,P3-Bis(5'-adenosyl) triphosphate + H2O <=> ADP + AMP (R00187, EC 3.6.1.29). Catalysed by ectonucleotide pyrophosphatase/phosphodiesterase family member 4: ENPP4 (104310573).
L-Asparagine <=> L-Aspartate. L-Asparagine + H2O <=> L-Aspartate + Ammonia (R00485, EC 3.5.1.1). Catalysed by L-asparaginase / beta-aspartyl-peptidase: ASRGL1 (104322727).
L-Asparagine <=> L-Aspartate. ATP + L-Aspartate + L-Glutamine + H2O <=> AMP + Diphosphate + L-Asparagine + L-Glutamate (R00578, EC 6.3.5.4). Catalysed by asparagine synthase (glutamine-hydrolysing): ASNS (104310841).
ITP <=> IDP. ITP + H2O <=> IDP + Orthophosphate (R00719, EC 3.6.1.5). Catalysed by apyrase: ENTPD1, ENTPD3, 104322864.
IDP <=> IMP. IDP + H2O <=> IMP + Orthophosphate (R00961, EC 3.6.1.5, 3.6.1.6). Catalysed by apyrase: ENTPD1, ENTPD3, 104322864; ectonucleoside triphosphate diphosphohydrolase 5/6: ENTPD5, ENTPD6; soluble calcium-activated nucleotidase 1: CANT1; ectonucleoside triphosphate diphosphohydrolase 4: ENTPD4.
ITP <=> IDP. ATP + IDP <=> ADP + ITP (R00722, EC 2.7.4.6). Catalysed by nucleoside-diphosphate kinase: 104310556, NME2, NME7, NME3; adenylate/nucleoside-diphosphate kinase: 104312495.
Ethanol <=> Acetaldehyde. Ethanol + NADP+ <=> Acetaldehyde + NADPH + H+ (R00746, EC 1.1.1.2). Catalysed by alcohol dehydrogenase (NADP+): AKR1A1.
Ethanol <=> Acetaldehyde. Ethanol + NAD+ <=> Acetaldehyde + NADH + H+ (R00754, EC 1.1.1.1). Catalysed by S-(hydroxymethyl)glutathione dehydrogenase / alcohol dehydrogenase: ADH5; alcohol dehydrogenase 1/7: 104310967, 104311110.
D-Sorbitol <=> D-Fructose. D-Sorbitol + NAD+ <=> D-Fructose + NADH + H+ (R00875, EC 1.1.1.14). Catalysed by L-iditol 2-dehydrogenase: SORD.
P1,P4-Bis(5'-uridyl) tetraphosphate <=> UTP. P1,P4-Bis(5'-uridyl) tetraphosphate + H2O <=> UTP + UMP (R00969, EC 3.6.1.17). Catalysed by bis(5'-nucleosidyl)-tetraphosphatase: NUDT2.
Dolichyl phosphate D-mannose <=> GDP-mannose + Dolichyl phosphate. GDP-mannose + Dolichyl phosphate <=> GDP + Dolichyl phosphate D-mannose (R01009, EC 2.4.1.83). Catalysed by dolichol-phosphate mannosyltransferase: DPM1 (104325735); dolichol phosphate-mannose biosynthesis regulatory protein: DPM2.
D-Ribose <=> D-Ribose 5-phosphate. ATP + D-Ribose <=> ADP + D-Ribose 5-phosphate (R01051, EC 2.7.1.15). Catalysed by ribokinase: RBKS (104314587).
ADP-ribose <=> D-Ribose 5-phosphate. ADP-ribose + H2O <=> AMP + D-Ribose 5-phosphate (R01054, EC 3.6.1.13, 3.6.1.53). Catalysed by manganese-dependent ADP-ribose/CDP-alcohol diphosphatase: ADPRM (104311510); ADP-ribose diphosphatase / 8-oxo-dGDP phosphatase / ADP-D-ribose pyrophosphorylase: NUDT5 (104316752); ADP-ribose diphosphatase: NUDT9 (104322396).
Histamine <=> L-Histidine. L-Histidine <=> Histamine + CO2 (R01167, EC 4.1.1.22). Catalysed by histidine decarboxylase: HDC (104320294).
P1,P4-Bis(5'-guanosyl) tetraphosphate <=> GTP. P1,P4-Bis(5'-guanosyl) tetraphosphate + H2O <=> GTP + GMP (R01232, EC 3.6.1.17). Catalysed by bis(5'-nucleosidyl)-tetraphosphatase: NUDT2.
2-Oxosuccinamate <=> Oxaloacetate. 2-Oxosuccinamate + H2O <=> Oxaloacetate + Ammonia (R00348, EC 3.5.1.3). Catalysed by omega-amidase: NIT2.
Acyl-[acyl-carrier protein] <=> trans-2,3-Dehydroacyl-[acyl-carrier protein]. Acyl-[acyl-carrier protein] + NADP+ <=> trans-2,3-Dehydroacyl-[acyl-carrier protein] + NADPH + H+ (R01404, EC 1.3.1.-). Catalysed by fatty acid synthase, animal type: FASN; mitochondrial enoyl-[acyl-carrier protein] reductase / trans-2-enoyl-CoA reductase: MECR.
D-Xylose <=> Xylitol. Xylitol + NADP+ <=> D-Xylose + NADPH + H+ (R01431, EC 1.1.1.21). Catalysed by aldehyde reductase: 104310437, 104310471, 104311523, 104325370, 104325371.
Cob(I)alamin <=> Cobamide coenzyme. ATP + Cob(I)alamin <=> Triphosphate + Cobamide coenzyme (R01492, EC 2.5.1.17). Catalysed by cob(I)alamin adenosyltransferase: MMAB.
Deoxycytidine <=> dCMP. dCMP + H2O <=> Deoxycytidine + Orthophosphate (R01664, EC 3.1.3.5, 3.1.3.89). Catalysed by 5'-nucleotidase: NT5C1A, NT5C1B, NT5C2, 104317999, NT5M, NT5C; 5'-deoxynucleotidase: HDDC2.
Deoxycytidine <=> dCMP. ATP + Deoxycytidine <=> ADP + dCMP (R01666, EC 2.7.1.74). Catalysed by deoxycitidine/deoxyadenosine/deoxyguanosine kinase: DCK, 104311589.
Butanoic acid <=> Butanoyl-CoA. ATP + Butanoic acid + CoA <=> AMP + Diphosphate + Butanoyl-CoA (R01176, EC 6.2.1.2). Catalysed by medium-chain acyl-CoA synthetase: ACSM3 (104311824), 104316401.
Pyridoxal <=> 4-Pyridoxate. Pyridoxal + Oxygen + H2O <=> 4-Pyridoxate + Hydrogen peroxide (R01709, EC 1.2.3.1). Catalysed by aldehyde oxidase: AOX1.
(R)-S-Lactoylglutathione <=> (R)-Lactate. (R)-S-Lactoylglutathione + H2O <=> Glutathione + (R)-Lactate (R01736, EC 3.1.2.6). Catalysed by hydroxyacylglutathione hydrolase: HAGH (104316207).
D-Sorbitol <=> alpha-D-Glucose. D-Sorbitol + NADP+ <=> alpha-D-Glucose + NADPH + H+ (R01787, EC 1.1.1.21). Catalysed by aldehyde reductase: 104310437, 104310471, 104311523, 104325370, 104325371.
Sedoheptulose <=> Sedoheptulose 7-phosphate. ATP + Sedoheptulose <=> ADP + Sedoheptulose 7-phosphate (R01844, EC 2.7.1.14). Catalysed by sedoheptulokinase: SHPK (104313399).
D-Glucosamine <=> D-Glucosamine 6-phosphate. ATP + D-Glucosamine <=> ADP + D-Glucosamine 6-phosphate (R01961, EC 2.7.1.1). Catalysed by hexokinase: HK1, HKDC1, HK2.
Imidazole-4-acetaldehyde <=> Imidazole-4-acetate. Imidazole-4-acetaldehyde + NAD+ + H2O <=> Imidazole-4-acetate + NADH + H+ (R04065, EC 1.2.1.3). Catalysed by aldehyde dehydrogenase (NAD+): ALDH2; aldehyde dehydrogenase family 9 member A1: ALDH9A1; aldehyde dehydrogenase family 7 member A1: ALDH7A1.
Histamine <=> N-Methylhistamine. S-Adenosyl-L-methionine + Histamine <=> S-Adenosyl-L-homocysteine + N-Methylhistamine (R02155, EC 2.1.1.8). Catalysed by histamine N-methyltransferase: HNMT (104318026).
N-Methylhistamine <=> Methylimidazole acetaldehyde. N-Methylhistamine + H2O + Oxygen <=> Methylimidazole acetaldehyde + Ammonia + Hydrogen peroxide (R04674, EC 1.4.3.4). Catalysed by monoamine oxidase: MAOA, 104325113.
5alpha-Pregnane-3,20-dione <=> Progesterone. 5alpha-Pregnane-3,20-dione + NADP+ <=> Progesterone + NADPH + H+ (R02208, EC 1.3.1.22). Catalysed by 3-oxo-5-alpha-steroid 4-dehydrogenase 1: SRD5A1; 3-oxo-5-alpha-steroid 4-dehydrogenase 2: SRD5A2; 3-oxo-5-alpha-steroid 4-dehydrogenase 3 / polyprenol reductase: SRD5A3.
Prostaglandin H2 <=> Prostaglandin G2. Prostaglandin H2 + Acceptor + H2O <=> Prostaglandin G2 + Reduced acceptor (R00073, EC 1.14.99.1). Catalysed by prostaglandin-endoperoxide synthase 1: PTGS1 (104313386); prostaglandin-endoperoxide synthase 2: PTGS2 (104315621).
Prostaglandin G2 <=> Arachidonate. Arachidonate + 2 Oxygen <=> Prostaglandin G2 (R01590, EC 1.14.99.1). Catalysed by prostaglandin-endoperoxide synthase 1: PTGS1; prostaglandin-endoperoxide synthase 2: PTGS2.
Arachidonate <=> Phosphatidylcholine. Phosphatidylcholine + H2O <=> 1-Acyl-sn-glycero-3-phosphocholine + Arachidonate (R01317, EC 3.1.1.4). Catalysed by secretory phospholipase A2: PLA2G10, PLA2G12A, PLA2G12B, 104318192, 104318193, PLA2G1B, 104321749; cytosolic phospholipase A2: PLA2G4F, 104316392, PLA2G4A, PLA2G4B, 104320106, 104324072, 104324073, 104325161; calcium-independent phospholipase A2: PLA2G6.
Arachidonate <=> 14,15-EET. Arachidonate + Oxygen + NADPH + H+ <=> 14,15-EET + NADP+ + H2O (R07048, EC 1.14.14.1). Catalysed by cytochrome P450 family 2 subfamily C: 104315668; cytochrome P450 family 2 subfamily J: CYP2J2 (104317809), 104317810.
Arachidonate <=> 11,12-EET. Arachidonate + Oxygen + NADPH + H+ <=> 11,12-EET + NADP+ + H2O (R07050, EC 1.14.14.1). Catalysed by cytochrome P450 family 2 subfamily C: 104315668; cytochrome P450 family 2 subfamily J: CYP2J2, 104317810.
Arachidonate <=> 8,9-EET. Arachidonate + Oxygen + NADPH + H+ <=> 8,9-EET + NADP+ + H2O (R07051, EC 1.14.14.1). Catalysed by cytochrome P450 family 2 subfamily C: 104315668; cytochrome P450 family 2 subfamily J: CYP2J2, 104317810.
Arachidonate <=> 5,6-EET. Arachidonate + Oxygen + NADPH + H+ <=> 5,6-EET + NADP+ + H2O (R07052, EC 1.14.14.1). Catalysed by cytochrome P450 family 2 subfamily C: 104315668; cytochrome P450 family 2 subfamily J: CYP2J2, 104317810.
Prostaglandin D2 <=> Prostaglandin H2. Prostaglandin H2 <=> Prostaglandin D2 (R02266, EC 5.3.99.2). Catalysed by prostaglandin-H2 D-isomerase / glutathione transferase: HPGDS.
Thromboxane A2 <=> Prostaglandin H2. Prostaglandin H2 <=> Thromboxane A2 (R02268, EC 5.3.99.5). Catalysed by thromboxane-A synthase: TBXAS1 (104313133).
Nicotinamide-beta-riboside <=> Nicotinamide. Nicotinamide-beta-riboside + Orthophosphate <=> Nicotinamide + alpha-D-Ribose 1-phosphate (R02294, EC 2.4.2.1). Catalysed by purine-nucleoside phosphorylase: PNP.
Nicotinamide-beta-riboside <=> Nicotinamide D-ribonucleotide. Nicotinamide D-ribonucleotide + H2O <=> Nicotinamide-beta-riboside + Orthophosphate (R02323, EC 3.1.3.5). Catalysed by 5'-nucleotidase: NT5C1A, NT5C1B, NT5C2, 104317999, NT5M, NT5C.
Nicotinamide D-ribonucleotide <=> NAD+. NAD+ + H2O <=> AMP + Nicotinamide D-ribonucleotide (R00103, EC 3.6.1.22, 3.6.1.9). Catalysed by ectonucleotide pyrophosphatase/phosphodiesterase family member 1/3: ENPP3, ENPP1; NAD+ diphosphatase: NUDT12, NUDT13.
Nicotinamide D-ribonucleotide <=> NAD+. ATP + Nicotinamide D-ribonucleotide <=> Diphosphate + NAD+ (R00137, EC 2.7.7.1, 2.7.7.18). Catalysed by nicotinamide mononucleotide adenylyltransferase: NMNAT3, NMNAT1, NMNAT2.
Nicotinamide D-ribonucleotide <=> Nicotinamide. Nicotinamide D-ribonucleotide + Diphosphate <=> Nicotinamide + 5-Phospho-alpha-D-ribose 1-diphosphate (R01271, EC 2.4.2.12). Catalysed by nicotinamide phosphoribosyltransferase: NAMPT (104311422).
Nicotinamide-beta-riboside <=> Nicotinamide D-ribonucleotide. ATP + Nicotinamide-beta-riboside <=> ADP + Nicotinamide D-ribonucleotide (R02324, EC 2.7.1.22). Catalysed by nicotinamide/nicotinate riboside kinase: NMRK2, NMRK1, 104312001.
Bilirubin <=> Bilirubin beta-diglucuronide. 2 UDP-glucuronate + Bilirubin <=> 2 UDP + Bilirubin beta-diglucuronide (R02389, EC 2.4.1.17). Catalysed by glucuronosyltransferase: 104312938, UGT1A1, 104317153, 104317156, 104325489.
Bilirubin <=> Biliverdin. Bilirubin + NAD+ <=> Biliverdin + NADH + H+ (R02391, EC 1.3.1.24). Catalysed by biliverdin reductase: BLVRA (104324748); biliverdin reductase / flavin reductase: BLVRB (104321959).
Bilirubin <=> Biliverdin. Bilirubin + NADP+ <=> Biliverdin + NADPH + H+ (R02393, EC 1.3.1.24). Catalysed by biliverdin reductase: BLVRA; biliverdin reductase / flavin reductase: BLVRB.
Deoxyuridine <=> dUMP. ATP + Deoxyuridine <=> ADP + dUMP (R02099, EC 2.7.1.21). Catalysed by thymidine kinase: TK1, TK2.
Deoxyuridine <=> dUMP. dUMP + H2O <=> Deoxyuridine + Orthophosphate (R02102, EC 3.1.3.5, 3.1.3.89). Catalysed by 5'-nucleotidase: NT5C1A, NT5C1B, NT5C2, 104317999, NT5M, NT5C; 5'-deoxynucleotidase: HDDC2.
Deoxyuridine <=> Uracil. Deoxyuridine + Orthophosphate <=> Uracil + 2-Deoxy-D-ribose 1-phosphate (R02484, EC 2.4.2.3, 2.4.2.1). Catalysed by uridine phosphorylase: UPP1, UPP2; purine-nucleoside phosphorylase: PNP.
(R)-S-Lactoylglutathione <=> Methylglyoxal. (R)-S-Lactoylglutathione <=> Glutathione + Methylglyoxal (R02530, EC 4.4.1.5). Catalysed by lactoylglutathione lyase: GLO1 (104312259).
Prostaglandin F2alpha <=> Prostaglandin E2. Prostaglandin F2alpha + NADP+ <=> Prostaglandin E2 + NADPH + H+ (R02581, EC 1.1.1.184, 1.1.1.189). Catalysed by carbonyl reductase 1: 104318446.
Prostaglandin E2 <=> Prostaglandin H2. Prostaglandin H2 <=> Prostaglandin E2 (R02265, EC 5.3.99.3). Catalysed by microsomal prostaglandin-E synthase 2: PTGES2 (104311857); microsomal prostaglandin-E synthase 1: PTGES (104318488); cytosolic prostaglandin-E synthase: PTGES3 (104317838).
N-Trimethyl-2-aminoethylphosphonate <=> CMP-N-trimethyl-2-aminoethylphosphonate. CTP + N-Trimethyl-2-aminoethylphosphonate <=> Diphosphate + CMP-N-trimethyl-2-aminoethylphosphonate (R02590, EC 2.7.7.15). Catalysed by choline-phosphate cytidylyltransferase: PCYT1B, PCYT1A.
CMP-N-trimethyl-2-aminoethylphosphonate <=> Diacylglyceryl-N-trimethyl-2-aminoethylphosphonate. CMP-N-trimethyl-2-aminoethylphosphonate + 1,2-Diacyl-sn-glycerol <=> CMP + Diacylglyceryl-N-trimethyl-2-aminoethylphosphonate (R04922, EC 2.7.8.2). Catalysed by diacylglycerol cholinephosphotransferase: CHPT1; choline/ethanolamine phosphotransferase: CEPT1.
beta-D-Fructose 2,6-bisphosphate <=> beta-D-Fructose 6-phosphate. beta-D-Fructose 2,6-bisphosphate + H2O <=> beta-D-Fructose 6-phosphate + Orthophosphate (R02731, EC 3.1.3.46). Catalysed by 6-phosphofructo-2-kinase / fructose-2,6-biphosphatase 3: PFKFB3 (104316953); fructose-2,6-bisphosphatase: TIGAR (104322495).
beta-D-Fructose 6-phosphate <=> alpha-D-Glucose 6-phosphate. alpha-D-Glucose 6-phosphate <=> beta-D-Fructose 6-phosphate (R02740, EC 5.3.1.9). Catalysed by glucose-6-phosphate isomerase: GPI.
2-Deoxy-D-ribose 1-phosphate <=> 2-Deoxy-D-ribose 5-phosphate (R02749, EC 5.4.2.7). Catalysed by phosphoglucomutase / phosphopentomutase: PGM2.
2-Deoxy-D-ribose 5-phosphate <=> D-Glyceraldehyde 3-phosphate. 2-Deoxy-D-ribose 5-phosphate <=> D-Glyceraldehyde 3-phosphate + Acetaldehyde (R01066, EC 4.1.2.4). Catalysed by deoxyribose-phosphate aldolase: DERA (104315059).
2-Deoxy-D-ribose 5-phosphate <=> Deoxyribose. 2-Deoxy-D-ribose 5-phosphate + ADP <=> Deoxyribose + ATP (R02750, EC 2.7.1.15). Catalysed by ribokinase: RBKS.
3-Oxoacyl-[acyl-carrier protein] <=> (3R)-3-Hydroxyacyl-[acyl-carrier protein]. (3R)-3-Hydroxyacyl-[acyl-carrier protein] + NADP+ <=> 3-Oxoacyl-[acyl-carrier protein] + NADPH + H+ (R02767, EC 1.1.1.-). Catalysed by carbonyl reductase 4 / 3-oxoacyl-[acyl-carrier protein] reductase beta subunit: CBR4.
P1,P4-Bis(5'-xanthosyl) tetraphosphate <=> XTP. P1,P4-Bis(5'-xanthosyl) tetraphosphate + H2O <=> XTP + Xanthosine 5'-phosphate (R02805, EC 3.6.1.17). Catalysed by bis(5'-nucleosidyl)-tetraphosphatase: NUDT2.
5-Hydroxyindoleacetaldehyde <=> Serotonin. Serotonin + H2O + Oxygen <=> 5-Hydroxyindoleacetaldehyde + Ammonia + Hydrogen peroxide (R02908, EC 1.4.3.4). Catalysed by monoamine oxidase: MAOA, 104325113.
Pantetheine <=> Pantetheine 4'-phosphate. ATP + Pantetheine <=> ADP + Pantetheine 4'-phosphate (R02971, EC 2.7.1.33). Catalysed by type II pantothenate kinase: PANK3, PANK1, PANK2.
Pantetheine <=> Pantothenate. Pantetheine + H2O <=> Pantothenate + Cysteamine (R02973, EC 3.5.1.92). Catalysed by pantetheine hydrolase: 104311949, 104322071, 104322212.
Leukotriene B4 <=> Leukotriene A4. Leukotriene A4 + H2O <=> Leukotriene B4 (R03057, EC 3.3.2.6). Catalysed by leukotriene-A4 hydrolase: LTA4H (104313935).
Leukotriene A4 <=> 5(S)-HPETE. 5(S)-HPETE <=> Leukotriene A4 + H2O (R03058, EC 1.13.11.34). Catalysed by arachidonate 5-lipoxygenase: ALOX5 (104320512).
5(S)-HPETE <=> Arachidonate. Arachidonate + Oxygen <=> 5(S)-HPETE (R01595, EC 1.13.11.34). Catalysed by arachidonate 5-lipoxygenase: ALOX5.
5(S)-HPETE <=> 5(S)-HETE. 2 Glutathione + 5(S)-HPETE <=> Glutathione disulfide + 5(S)-HETE + H2O (R07034, EC 1.11.1.12). Catalysed by phospholipid-hydroperoxide glutathione peroxidase: GPX4.
Leukotriene C4 <=> Leukotriene A4. Leukotriene A4 + Glutathione <=> Leukotriene C4 (R03059, EC 4.4.1.20). Catalysed by leukotriene-C4 synthase: 104317407, LTC4S (104317814).
3-Mercaptolactate <=> Mercaptopyruvate. 3-Mercaptolactate + NAD+ <=> Mercaptopyruvate + NADH + H+ (R03104, EC 1.1.1.27). Catalysed by L-lactate dehydrogenase: LDHB, 104311726.
N-Formyl-L-aspartate <=> L-Aspartate. N-Formyl-L-aspartate + H2O <=> Formate + L-Aspartate (R00526, EC 3.5.1.15). Catalysed by aspartoacylase: ASPA.
4-Trimethylammoniobutanal <=> 4-Trimethylammoniobutanoate. 4-Trimethylammoniobutanal + NAD+ + H2O <=> 4-Trimethylammoniobutanoate + NADH + H+ (R03283, EC 1.2.1.3, 1.2.1.47). Catalysed by aldehyde dehydrogenase (NAD+): ALDH2; aldehyde dehydrogenase family 9 member A1: ALDH9A1; aldehyde dehydrogenase family 7 member A1: ALDH7A1.
4-Trimethylammoniobutanoate <=> Carnitine. 4-Trimethylammoniobutanoate + 2-Oxoglutarate + Oxygen <=> Carnitine + Succinate + CO2 (R02397, EC 1.14.11.1). Catalysed by gamma-butyrobetaine dioxygenase: BBOX1 (104320167).
Pseudouridine <=> Pseudouridine 5'-phosphate. ATP + Pseudouridine <=> ADP + Pseudouridine 5'-phosphate (R03315, EC 2.7.1.83). Catalysed by pseudouridylate synthase / pseudouridine kinase: 104324611.
D-myo-Inositol 1,3-bisphosphate <=> Inositol 1-phosphate. D-myo-Inositol 1,3-bisphosphate + H2O <=> Inositol 1-phosphate + Orthophosphate (R03330, EC 3.1.3.64). Catalysed by myotubularin: MTM1.
Protein lysine <=> Procollagen 5-hydroxy-L-lysine. Protein lysine + 2-Oxoglutarate + Oxygen <=> Procollagen 5-hydroxy-L-lysine + Succinate + CO2 (R03376, EC 1.14.11.4). Catalysed by procollagen-lysine,2-oxoglutarate 5-dioxygenase 1: PLOD1 (104310670); procollagen-lysine,2-oxoglutarate 5-dioxygenase 2: PLOD2 (104314999).
Procollagen 5-hydroxy-L-lysine <=> 5-(D-Galactosyloxy)-L-lysine-procollagen. UDP-alpha-D-galactose + Procollagen 5-hydroxy-L-lysine <=> UDP + 5-(D-Galactosyloxy)-L-lysine-procollagen (R03380, EC 2.4.1.50). Catalysed by collagen beta-1,O-galactosyltransferase: COLGALT2 (104321215).
L-Hydroxylysine <=> 5-Phosphooxy-L-lysine. GTP + L-Hydroxylysine <=> GDP + 5-Phosphooxy-L-lysine (R03378, EC 2.7.1.81). Catalysed by hydroxylysine kinase: HYKK (104319401).
5-Phosphooxy-L-lysine <=> L-2-Aminoadipate 6-semialdehyde. 5-Phosphooxy-L-lysine + H2O <=> L-2-Aminoadipate 6-semialdehyde + Ammonia + Orthophosphate (R10270, EC 4.2.3.134). Catalysed by 5-phosphonooxy-L-lysine phospho-lyase: PHYKPL (104314609).
1-(1-Alkenyl)-sn-glycero-3-phosphoethanolamine <=> sn-Glycero-3-phosphoethanolamine. 1-(1-Alkenyl)-sn-glycero-3-phosphoethanolamine + H2O <=> Aldehyde + sn-Glycero-3-phosphoethanolamine (R03415, EC 3.3.2.2). Catalysed by alkenylglycerophosphocholine hydrolase: TMEM86A (104310396).
N6,N6,N6-Trimethyl-L-lysine <=> (3S)-3-Hydroxy-N6,N6,N6-trimethyl-L-lysine. N6,N6,N6-Trimethyl-L-lysine + 2-Oxoglutarate + Oxygen <=> (3S)-3-Hydroxy-N6,N6,N6-trimethyl-L-lysine + Succinate + CO2 (R03451, EC 1.14.11.8). Catalysed by trimethyllysine dioxygenase: TMLHE (104322286).
1D-myo-Inositol 3,4,5,6-tetrakisphosphate <=> 1D-myo-Inositol 1,3,4,5,6-pentakisphosphate. ATP + 1D-myo-Inositol 3,4,5,6-tetrakisphosphate <=> ADP + 1D-myo-Inositol 1,3,4,5,6-pentakisphosphate (R03479, EC 2.7.1.134). Catalysed by inositol-1,3,4-trisphosphate 5/6-kinase / inositol-tetrakisphosphate 1-kinase: ITPK1.
Phylloquinone <=> Vitamin K1 epoxide. Phylloquinone + Oxidized dithiothreitol + H2O <=> Vitamin K1 epoxide + Dithiothreitol (R03511, EC 1.17.4.4). Catalysed by vitamin-K-epoxide reductase (warfarin-sensitive): VKORC1L1 (104324435).
2-Hydroxyglutarate <=> 2-Oxoglutarate. 2-Hydroxyglutarate + FAD <=> 2-Oxoglutarate + FADH2 (R03534, EC 1.1.99.2). Catalysed by 2-hydroxyglutarate dehydrogenase: L2HGDH (104310389).
L-Selenocysteine <=> L-Alanine + Hydrogen selenide. L-Selenocysteine + Reduced acceptor <=> Hydrogen selenide + L-Alanine + Acceptor (R03599, EC 4.4.1.16). Catalysed by selenocysteine lyase: SCLY (104321982).
Hydrogen selenide <=> Selenophosphoric acid. ATP + Hydrogen selenide + H2O <=> AMP + Selenophosphoric acid + Orthophosphate (R03595, EC 2.7.9.3). Catalysed by selenide, water dikinase: SEPHS1 (104315564).
Selenophosphoric acid <=> L-Selenocysteinyl-tRNA(Sec). O-Phosphoseryl-tRNA(Sec) + Selenophosphoric acid + H2O <=> L-Selenocysteinyl-tRNA(Sec) + 2 Orthophosphate (R08224, EC 2.9.1.2). Catalysed by O-phospho-L-seryl-tRNASec:L-selenocysteinyl-tRNA synthase: SEPSECS (104310887).
Linoleate <=> Phosphatidylcholine. Phosphatidylcholine + H2O <=> 1-Acyl-sn-glycero-3-phosphocholine + Linoleate (R07064, EC 3.1.1.4). Catalysed by secretory phospholipase A2: PLA2G10, PLA2G12A, PLA2G12B, 104318192, 104318193, PLA2G1B, 104321749; cytosolic phospholipase A2: PLA2G4F, 104316392, PLA2G4A, PLA2G4B, 104320106, 104324072, 104324073, 104325161; calcium-independent phospholipase A2: PLA2G6.
L-Dopachrome <=> 5,6-Dihydroxyindole-2-carboxylate (R03673, EC 5.3.3.12). Catalysed by dopachrome tautomerase: DCT (104317900).
5,6-Dihydroxyindole-2-carboxylate <=> 5,6-Indolequinone-2-carboxylic acid. 2 5,6-Dihydroxyindole-2-carboxylate + Oxygen <=> 2 5,6-Indolequinone-2-carboxylic acid + 2 H2O (R08965, EC 1.14.18.-). Catalysed by tyrosinase-related protein 1: TYRP1 (104311881).
5,6-Dihydroxyindole <=> Indole-5,6-quinone. 2 5,6-Dihydroxyindole + Oxygen <=> 2 Indole-5,6-quinone + 2 H2O (R04884, EC 1.14.18.1). Catalysed by tyrosinase: TYR.
2-Dehydro-3-deoxy-L-fuconate <=> L-Fuconate. L-Fuconate <=> 2-Dehydro-3-deoxy-L-fuconate + H2O (R03688, EC 4.2.1.68). Catalysed by L-fuconate dehydratase: ENOSF1 (104317593).
Aminoacetone <=> Methylglyoxal. Aminoacetone + H2O + Oxygen <=> Methylglyoxal + Ammonia + Hydrogen peroxide (R02529, EC 1.4.3.21, 1.4.3.4). Catalysed by monoamine oxidase: MAOA, 104325113; primary-amine oxidase: AOC3, 104324483.
Linoleoyl-CoA <=> gamma-Linolenoyl-CoA. Linoleoyl-CoA + 2 Ferrocytochrome b5 + Oxygen + 2 H+ <=> gamma-Linolenoyl-CoA + 2 Ferricytochrome b5 + 2 H2O (R03814, EC 1.14.19.3). Catalysed by acyl-CoA 6-desaturase (Delta-6 desaturase): 104323730.
Tryparedoxin <=> Tryparedoxin disulfide. 2'-Deoxyribonucleoside diphosphate + Tryparedoxin disulfide + H2O <=> Ribonucleoside diphosphate + Tryparedoxin (R08363, EC 1.17.4.1). Catalysed by ribonucleoside-diphosphate reductase subunit M1: RRM1; ribonucleoside-diphosphate reductase subunit M2: RRM2B, RRM2.
Protein lysine <=> Protein N6-methyl-L-lysine. Protein lysine + S-Adenosyl-L-methionine <=> Protein N6-methyl-L-lysine + S-Adenosyl-L-homocysteine (R03875, EC 2.1.1.354, 2.1.1.355, 2.1.1.356, 2.1.1.357, 2.1.1.359, 2.1.1.360, 2.1.1.361, 2.1.1.364, 2.1.1.367, 2.1.1.370, 2.1.1.371). Catalysed by [histone H3]-lysine9 N-methyltransferase (ecotropic virus integration site 1 protein): MECOM (104321016); [histone H3]-lysine4 N-trimethyltransferase ASH1L: ASH1L (104311829); [histone H3]-lysine4 N-trimethyltransferase MLL1: KMT2A (104316581); [histone H3]-lysine4 N-trimethyltransferase MLL3: KMT2C (104310581); [histone H3]-lysine4 N-trimethyltransferase MLL5: KMT2E (104319785); [histone H3]-lysine9 N-trimethyltransferase SUV39H: SUV39H2 (104311858); [histone H3]-lysine9 N-trimethyltransferase EHMT: EHMT1 (104319093); [histone H3]-lysine4 N-trimethyltransferase SETD1: SETD1B (104322588); [histone H3]-lysine36 N-trimethyltransferase: SETD2 (104322327); [histone H3]-lysine36 N-dimethyltransferase NSD2: NSD2 (104317338); [histone H3]-lysine4 N-dimethyltransferase / [histone H3]-lysine27 N-dimethyltransferase: NSD3 (104312472); [histone H3]-lysine4/36 N-trimethyltransferase SMYD: SMYD3 (104313115), SMYD1 (104315319), SMYD2 (104316645); [histone H3]-lysine79 N-trimethyltransferase: DOT1L (104324695); [histone H4]-lysine20 N-methyltransferase SETD8: KMT5A (104310615); [histone H3]-lysine27 N-trimethyltransferase EZH2: 104315060; [histone H3]-lysine4 N-methyltransferase: SETD7 (104311811); [histone H3]-lysine9 N-trimethyltransferase PRDM2: PRDM2 (104325010); [histone H3]-lysine36 N-dimethyltransferase SETMAR: 104322557; [histone H3]-lysine27 N-trimethyltransferase EZH1: EZH1 (104322961); [histone H3]-lysine9 N-trimethyltransferase SETDB2: SETDB2 (104311767); [histone H4]-lysine20 N-methyltransferase PRDM6: PRDM6 (104318949); [histone H3]-lysine9 N-methyltransferase: PRDM16 (104317780).
Protein N6-methyl-L-lysine <=> Protein N6,N6-dimethyl-L-lysine. S-Adenosyl-L-methionine + Protein N6-methyl-L-lysine <=> S-Adenosyl-L-homocysteine + Protein N6,N6-dimethyl-L-lysine (R04866, EC 2.1.1.354, 2.1.1.355, 2.1.1.356, 2.1.1.357, 2.1.1.359, 2.1.1.360, 2.1.1.370, 2.1.1.371). Catalysed by [histone H3]-lysine4 N-trimethyltransferase ASH1L: ASH1L; [histone H3]-lysine4 N-trimethyltransferase MLL1: KMT2A; [histone H3]-lysine4 N-trimethyltransferase MLL3: KMT2C; [histone H3]-lysine4 N-trimethyltransferase MLL5: KMT2E; [histone H3]-lysine9 N-trimethyltransferase SUV39H: SUV39H2; [histone H3]-lysine9 N-trimethyltransferase EHMT: EHMT1; [histone H3]-lysine4 N-trimethyltransferase SETD1: SETD1B; [histone H3]-lysine36 N-trimethyltransferase: SETD2; [histone H3]-lysine36 N-dimethyltransferase NSD2: NSD2; [histone H3]-lysine4 N-dimethyltransferase / [histone H3]-lysine27 N-dimethyltransferase: NSD3; [histone H3]-lysine4/36 N-trimethyltransferase SMYD: SMYD3, SMYD1, SMYD2; [histone H3]-lysine79 N-trimethyltransferase: DOT1L; [histone H3]-lysine27 N-trimethyltransferase EZH2: 104315060; [histone H3]-lysine9 N-trimethyltransferase PRDM2: PRDM2; [histone H3]-lysine36 N-dimethyltransferase SETMAR: 104322557; [histone H3]-lysine27 N-trimethyltransferase EZH1: EZH1; [histone H3]-lysine9 N-trimethyltransferase SETDB2: SETDB2.
Protein N6,N6-dimethyl-L-lysine <=> Protein N6,N6,N6-trimethyl-L-lysine. S-Adenosyl-L-methionine + Protein N6,N6-dimethyl-L-lysine <=> S-Adenosyl-L-homocysteine + Protein N6,N6,N6-trimethyl-L-lysine (R04867, EC 2.1.1.354, 2.1.1.355, 2.1.1.356, 2.1.1.359, 2.1.1.360, 2.1.1.366). Catalysed by [histone H3]-lysine4 N-trimethyltransferase ASH1L: ASH1L; [histone H3]-lysine4 N-trimethyltransferase MLL1: KMT2A; [histone H3]-lysine4 N-trimethyltransferase MLL3: KMT2C; [histone H3]-lysine4 N-trimethyltransferase MLL5: KMT2E; [histone H3]-lysine9 N-trimethyltransferase SUV39H: SUV39H2; [histone H3]-lysine9 N-trimethyltransferase EHMT: EHMT1; [histone H3]-N6,N6-dimethyl-lysine9 N-methyltransferase: SETDB1 (104312868); [histone H3]-lysine4 N-trimethyltransferase SETD1: SETD1B; [histone H3]-lysine36 N-trimethyltransferase: SETD2; [histone H3]-lysine36 N-dimethyltransferase NSD2: NSD2; [histone H3]-lysine4 N-dimethyltransferase / [histone H3]-lysine27 N-dimethyltransferase: NSD3; [histone H3]-lysine4/36 N-trimethyltransferase SMYD: SMYD3, SMYD1, SMYD2; [histone H3]-lysine79 N-trimethyltransferase: DOT1L; [histone H3]-lysine27 N-trimethyltransferase EZH2: 104315060; [histone H3]-lysine9 N-trimethyltransferase PRDM2: PRDM2; [histone H3]-lysine27 N-trimethyltransferase EZH1: EZH1; [histone H3]-lysine9 N-trimethyltransferase SETDB2: SETDB2.
Glutaminyl-tRNA <=> L-Glutamyl-tRNA(Gln). Glutaminyl-tRNA + L-Glutamate + Orthophosphate + ADP <=> L-Glutamyl-tRNA(Gln) + L-Glutamine + ATP + H2O (R03905, EC 6.3.5.7). Catalysed by aspartyl-tRNA(Asn)/glutamyl-tRNA(Gln) amidotransferase subunit A: QRSL1 (104318269); aspartyl-tRNA(Asn)/glutamyl-tRNA(Gln) amidotransferase subunit B: GATB (104314615); aspartyl-tRNA(Asn)/glutamyl-tRNA(Gln) amidotransferase subunit C: GATC (104312465).
Chondroitin <=> Dermatan (R04104, EC 5.1.3.19). Catalysed by chondroitin-glucuronate 5-epimerase: DSE (104314382), DSEL (104320405).
3-Hydroxyisovaleryl-CoA <=> 3-Methylcrotonyl-CoA. 3-Hydroxyisovaleryl-CoA <=> 3-Methylcrotonyl-CoA + H2O (R04137, EC 4.2.1.17). Catalysed by enoyl-CoA hydratase / 3-hydroxyacyl-CoA dehydrogenase / 3,2-trans-enoyl-CoA isomerase: EHHADH; enoyl-CoA hydratase / long-chain 3-hydroxyacyl-CoA dehydrogenase: HADHA.
2-Acyl-1-alkyl-sn-glycero-3-phosphate <=> 1-Alkyl-2-acylglycerol. 2-Acyl-1-alkyl-sn-glycero-3-phosphate + H2O <=> 1-Alkyl-2-acylglycerol + Orthophosphate (R04162, EC 3.1.3.4). Catalysed by phospholipid phosphatase: 104312435, PLPP3, PLPP1, PLPP2.
Globoside <=> alpha-D-Galactosyl-(1->4)-beta-D-galactosyl-(1->4)-beta-D-glucosyl-(1<->1)-ceramide. alpha-D-Galactosyl-(1->4)-beta-D-galactosyl-(1->4)-beta-D-glucosyl-(1<->1)-ceramide + N-Acetyl-D-galactosamine <=> Globoside + H2O (R04184, EC 3.2.1.52). Catalysed by hexosaminidase: HEXA, HEXB.
alpha-D-Galactosyl-(1->4)-beta-D-galactosyl-(1->4)-beta-D-glucosyl-(1<->1)-ceramide <=> Lactosylceramide. alpha-D-Galactosyl-(1->4)-beta-D-galactosyl-(1->4)-beta-D-glucosyl-(1<->1)-ceramide + H2O <=> D-Galactose + Lactosylceramide (R03618, EC 3.2.1.22). Catalysed by alpha-galactosidase: GLA.
(2S,3S)-3-Hydroxy-2-methylbutanoyl-CoA <=> 2-Methylacetoacetyl-CoA. (2S,3S)-3-Hydroxy-2-methylbutanoyl-CoA + NAD+ <=> 2-Methylacetoacetyl-CoA + NADH + H+ (R04203, EC 1.1.1.35). Catalysed by 3-hydroxyacyl-CoA dehydrogenase: HADH; enoyl-CoA hydratase / 3-hydroxyacyl-CoA dehydrogenase / 3,2-trans-enoyl-CoA isomerase: EHHADH.
(2S,3S)-3-Hydroxy-2-methylbutanoyl-CoA <=> 2-Methylbut-2-enoyl-CoA. (2S,3S)-3-Hydroxy-2-methylbutanoyl-CoA <=> 2-Methylbut-2-enoyl-CoA + H2O (R04204, EC 4.2.1.17). Catalysed by enoyl-CoA hydratase / 3-hydroxyacyl-CoA dehydrogenase / 3,2-trans-enoyl-CoA isomerase: EHHADH; enoyl-CoA hydratase / long-chain 3-hydroxyacyl-CoA dehydrogenase: HADHA.

Name of this pathway: Metabolic pathways - Haliaeetus albicilla (white-tailed eagle)
KEGG pathway hald01100
